CYP Metabolism in Homo sapiens
Subsystem of starting_model (opencobra/cobratoolbox), a genome-scale metabolic model of Homo sapiens. It holds 15 reactions and 16 genes.

reaction | equation | compartment | EC | gene rule | PMID
4-Nitrophenol Sulfotransferase | 3'-Phosphoadenylyl sulfate + 4-nitrophenolate -> H+ + Adenosine 3',5'-bisphosphate + 4-Nitrophenyl sulfate | cytosol | - | (SULT1A2) or (SULT1A1) or (SULT1A2) or (SULT1A3) or (SULT1A1) or (SULT1A3) or (SULT1A1) or (SULT1A1) or (SULT1A3) or (SULT1A1) | -
Fatty acid omega-hydroxylase | O2 + H+ + NADPH + Dodecanoate (n-C12:0) -> H2O + NADP+ + omega hydroxy dodecanoate (n-C12:0) | cytosol | - | CYP4A11 | -
Fatty acid omega-hydroxylase | O2 + H+ + NADPH + tetradecanoate (n-C14:0) -> H2O + NADP+ + omega hydroxy tetradecanoate (n-C14:0) | cytosol | - | CYP4A11 | -
Fatty acid omega-hydroxylase | O2 + H+ + NADPH + Hexadecanoate (n-C16:0) -> H2O + NADP+ + omega hydroxy hexadecanoate (n-C16:0) | cytosol | 1.14.13. | CYP4A11 | -
Cytochrome P450 2A6 | O2 + H+ + NADPH + Coumarin; 2H-1-Benzopyran-2-one -> H2O + NADP+ + umbelliferone | cytosol | - | (CYP2A13) or (CYP2A6) | -
Cytochrome P450 2C18 | 0.5 O2 + H+ + NADPH + antipyrine -> NADP+ + Methanol + demethylated antipyrine | cytosol | - | CYP2C18 | -
Cytochrome P450 2C19 | O2 + H+ + NADPH + Omeprazole c -> H2O + NADP+ + 5 hydroxy omeprazole | cytosol | - | CYP2C19 | -
Cytochrome P450 2C8 | O2 + H+ + NADPH + paclitaxel -> H2O + NADP+ + 6 alpha hydroxy taxol/ 6 alpha hydroxy paclitaxel | cytosol | - | (CYP2C8) or (CYP2C8) | -
Cytochrome P450 2C9 | O2 + H+ + NADPH + Tolbutamide c -> H2O + NADP+ + 4 hydroxy tolbutamide | cytosol | - | CYP2C9 | -
Cytochrome P450 2D6 | O2 + H+ + NADPH + Debrisoquine c -> H2O + NADP+ + 4 hydroxy debrisoquine | cytosol | - | CYP2D6 | -
Cytochrome P450 2E1 | O2 + H+ + NADPH + 4-nitrophenolate -> H2O + 2-hydroxy-4-nitrophenolate + NADP+ | cytosol | - | CYP2E1 | -
Cytochrome P450 2F1 | O2 + H+ + NADPH + naphthalene -> H2O + NADP+ + naphthalene epoxide | cytosol | - | CYP2F1 | -
Cytochrome P450 3A4 | O2 + H+ + NADPH + Nifedipine c -> H2O + NADP+ + hydroxy nifedipine | cytosol | - | CYP3A4 | -
Cytochrome P450 3A5 | O2 + H+ + NADPH + aflatoxin B1 -> H2O + NADP+ + aflatoxin B1 exo-8,9-epoxide | cytosol | - | CYP3A5 | -
Cytochrome p450 4F12/4F2 | O2 + H+ + NADPH + Ebastine c -> H2O + NADP+ + hydroxylated ebastine | endoplasmic reticulum | - | CYP4F12 | -

Genes: SULT1A2, SULT1A1, SULT1A3, CYP4A11, CYP2A13, CYP2A6, CYP2C18, CYP2C19, CYP2C8, CYP2C9, CYP2D6, CYP2E1, CYP2F1, CYP3A4, CYP3A5, CYP4F12